Cardiolipin Biosynthesis CL(22:5(4Z,7Z,10Z,13Z,16Z)/16:0/14:0/18:2(9Z,12Z)) (SMP0682341)

Organism: Rattus norvegicus
Category: Metabolite Pathway / Metabolic
Propagated by homology from SMP0233831

Description
Cardiolipin (CL) is an important component of the inner mitochondrial membrane where it constitutes about 20% of the total lipid composition. It is essential for the optimal function of numerous enzymes that are involved in mitochondrial energy metabolism (Wikipedia). Cardiolipin biosynthesis occurs mainly in the mitochondria, but there also exists an alternative synthesis route for CDP-diacylglycerol that takes place in the endoplasmic reticulum. This second route may supplement this pathway. All membrane-localized enzymes are coloured dark green in the image. First, dihydroxyacetone phosphate (or glycerone phosphate) from glycolysis is used by the cytosolic enzyme glycerol-3-phosphate dehydrogenase [NAD(+)] to synthesize sn-glycerol 3-phosphate. Second, the mitochondrial outer membrane enzyme glycerol-3-phosphate acyltransferase esterifies an acyl-group to the sn-1 position of sn-glycerol 3-phosphate to form 1-acyl-sn-glycerol 3-phosphate (lysophosphatidic acid or LPA). Third, the enzyme 1-acyl-sn-glycerol-3-phosphate acyltransferase converts LPA into phosphatidic acid (PA or 1,2-diacyl-sn-glycerol 3-phosphate) by esterifying an acyl-group to the sn-2 position of the glycerol backbone. PA is then transferred to the inner mitochondrial membrane to continue cardiolipin synthesis. Fourth, magnesium-dependent phosphatidate cytidylyltransferase catalyzes the conversion of PA into CDP-diacylglycerol. Fifth, CDP-diacylglycerol--glycerol-3-phosphate 3-phosphatidyltransferase synthesizes phosphatidylglycerophosphate (PGP). Sixth, phosphatidylglycerophosphatase and protein-tyrosine phosphatase dephosphorylates PGP to form phosphatidylglycerol (PG). Last, cardiolipin synthase catalyzes the synthesis of cardiolipin by transferring a phosphatidyl group from a second CDP-diacylglycerol to PG. It requires a divalent metal cation cofactor.

References
PMID 15057822, PMID 22673903, PMID 15489334, PMID 15632090